N2E2_metabolic_model_Dmed_v2_KBase_model (oerbilgin/sandbox): Phenylpropanoid biosynthesis
Organism: an organism or community that the file does not name
5 reactions and 2 genes.
The model file names no subsystems; reactions are grouped by the subsystem or pathway that their identifiers have in BiGG, VMH, KEGG or MetaCyc, so a group may be only a fragment of its pathway.

1. sinapoyl aldehyde:NAD oxidoreductase, EC 1.2.1.68
   H2O + NAD + Sinapaldehyde <-> NADH + 2 H+ + Sinapate  (cytosol_0)
   Genes: N2E2_annotated_genome.CDS.8893

2. sinapoyl aldehyde:NADP oxidoreductase, EC 1.2.1.68
   H2O + NADP + Sinapaldehyde <-> NADPH + 2 H+ + Sinapate  (cytosol_0)
   Genes: N2E2_annotated_genome.CDS.8893

3. Coniferyl aldehyde:NAD oxidoreductase, EC 1.2.1.68
   H2O + NAD + Ferulaldehyde <-> NADH + 2 H+ + Ferulate  (cytosol_0)
   Genes: N2E2_annotated_genome.CDS.8893

4. Coniferyl aldehyde:NADP oxidoreductase, EC 1.2.1.68
   H2O + NADP + Ferulaldehyde <-> NADPH + 2 H+ + Ferulate  (cytosol_0)
   Genes: N2E2_annotated_genome.CDS.8893

5. Caffeoyl CoA quinate O 3 4 dihydroxycinnamoyltransferase, EC 2.3.1.133, 2.3.1.99, 3.1.2.-
   Quinate + Caffeoyl-CoA <-> CoA + Chlorogenate  (cytosol_0)
   Genes: N2E2_annotated_genome.CDS.6187